Phospholipid Biosynthesis CL(15:0/10:0/15:0/10:0) (SMP0652549)

Organism: Escherichia coli (strain SMS-3-5 / SECEC)
Category: Metabolite Pathway / Metabolic
Propagated by homology from SMP0001820

Summary
Phospholipids are membrane components in E. coli. The major phospholipids of E. coli are phosphatidylethanolamine, phosphatidylglycerol, and cardiolipin. All phospholipids contain sn-glycerol-3-phosphate esterified with fatty acids at the sn-1 and sn-2 positions. The reaction starts from a glycerone phosphate (dihydroxyacetone phosphate) produced in glycolysis. The glycerone phosphate is transformed into an sn-glycerol 3-phosphate (glycerol 3 phosphate) by NADPH-driven glycerol-3-phosphate dehydrogenase. sn-Glycerol 3-phosphate is transformed to a 1-acyl-sn-glycerol 3-phosphate (lysophosphatidic acid). This can be achieved by an sn-glycerol-3-phosphate acyltransferase that interacts either with a long-chain acyl-CoA or with an acyl-[acp]. The 1-acyl-sn-glycerol 3-phosphate is transformed into a 1,2-diacyl-sn-glycerol 3-phosphate (phosphatidic acid) through a 1-acylglycerol-3-phosphate O-acyltransferase. This compound is then converted into a CPD-diacylglycerol through a CTP phosphatidate cytididyltransferase. CPD-diacylglycerol can be transformed either into an L-1-phosphatidylserine or an L-1-phosphatidylglycerol-phosphate through a phosphatidylserine synthase or a phosphatidylglycerophosphate synthase, respectively. The L-1-phosphatidylserine transforms into L-1-phosphatidylethanolamine through a phosphatidylserine decarboxylase. On the other hand, L-1-phosphatidylglycerol-phosphate gets transformed into an L-1-phosphatidyl-glycerol through a phosphatidylglycerophosphatase. These 2 products combine to produce a cardiolipin and an ethanolamine. The L-1 phosphatidyl-glycerol can also interact with cardiolipin synthase resulting in a glycerol and a cardiolipin.

References
PMID 18708504